Reactions with no subsystem in Helicobacter pylori MALT
Subsystem of AGORA2 Helicobacter pylori MALT, a genome-scale metabolic model of Helicobacter pylori MALT, version 2.01. It holds 1 reaction.

reaction | equation | compartment | EC | gene rule | PMID
bio1 | 0.0079397 10-Formyltetrahydrofolate + 0.0079397 2-Demethylmenaquinone 8 + 0.0079397 5-Methyltetrahydrofolate + 0.0079397 acyl carrier protein + 0.0018061 Peptidoglycan polymer (n subunits) + 0.0079397 Adenosylcobalamin + 0.26756 L-alanine + 0.0079397 S-Adenosyl-L-methionine + 0.1934 L-arginine + 0.14833 L-asparagine + 0.14833 L-aspartate + 41.2914 ATP + 0.0079397 calcium(2+) + 0.0079397 Chloride + 0.0085871 cardiolipin (tetraoctadecanoyl, n-C18:0) + 0.0085871 cardiolipin (14-methyl-hexadecanoyl, anteiso-C17) + 0.0085871 cardiolipin (15-methyl-hexadecanoyl, iso-C17) + 0.0079397 CoA + 0.0079397 Co2+ + 0.025039 core oligosaccharide lipid A + 0.026124 CTP + 0.0079397 Cu2+ + 0.056954 L-cysteine + 0.016341 dATP + 0.010535 dCTP + 0.010535 dGTP + DNA replication + 0.016341 dTTP + 0.0079397 FAD + 0.0079397 Fe2+ + 0.0079397 Fe3+ + 0.261 L-glutamine + 0.261 L-glutamate + 0.40933 Glycine + 0.0079397 Reduced glutathione + 0.042403 GTP + 41.257 H+ + 0.081948 L-histidine + 0.27043 L-isoleucine + 0.0079397 potassium + 0.02504 KDO(2)-lipid IV(A) with laurate + 0.34746 L-leucine + 0.3237 L-lysine + 0.1135 L-methionine + 0.0079397 magnesium + 0.0079397 Mn2+ + 0.0079397 Menaquinone 8 + 0.0079397 NAD+ + 0.0079397 NADP+ + 0.0085871 phosphatidylethanolamine (dioctadecanoyl, n-C18:0) + 0.0085871 Phosphatidylethanolamine (14-methyl-hexadecanoyl, anteiso-C17) + 0.0085871 Phosphatidylethanolamine (15-methyl-hexadecanoyl, iso-C17) + 0.0085871 Phosphatidylglycerol (dioctadecanoyl, n-C18:0) + 0.0085871 Phosphatidylglycerol (14-methyl-hexadecanoyl, anteiso-C17) + 0.0085871 Phosphatidylglycerol (15-methyl-hexadecanoyl, iso-C17) + 0.17619 L-phenylalanine + 0.0079397 Protoheme + 0.16103 L-proline + Protein biosynthesis + 0.0079397 Putrescine + 0.0079397 Pyridoxal 5-phosphate + 0.0079397 Ubiquinone-8 + 0.0079397 Riboflavin + RNA transcription + 0.21675 L-serine + 0.0079397 Siroheme + 0.0079397 sulfate + 0.0079397 Spermidine + 0.0079397 5,6,7,8-Tetrahydrofolate + 0.0079397 Thiamine diphosphate + 0.18684 L-threonine + 0.054496 L-tryptophan + 0.11104 L-tyrosine + 0.0018061 Undecaprenyl diphosphate + 0.028225 UTP + 0.30772 L-valine + 0.0079397 Zinc -> 0.0072242 Peptidoglycan polymer (n-1 subunits) + 41.257 ADP + 0.0079397 apoprotein + Produced biomass + 0.0079397 Cobinamide + 0.0079397 5,6-Dimethylbenzimidazole + 45.354 H2O + 41.2491 phosphate + 0.1849 Diphosphate | cytoplasm | - | - | -